Model Exported from COBRA Toolbox (emilpaulitz/PCM): MetaCyc:L-arginine degradation VI (arginase 2 pathway)
Organism: an organism or community that the file does not name
6 reactions and 1 gene.

- H2O, water + L-Arginine + 0.00931979 prot_Q9ZPF5 → L-Ornithine + Urea in the chloroplast. L-arginine amidinohydrolase (EC 3.5.3.1), encoded by At4g08870. Imported from aragem model, gpr from Uniprot
- L-Ornithine + Urea + 0.00931979 prot_Q9ZPF5 → H2O, water + L-Arginine in the chloroplast. L-arginine amidinohydrolase (reversible) (EC 3.5.3.1), encoded by At4g08870. Imported from aragem model, gpr from Uniprot
- H2O, water + H+, proton + (S)-1-pyrroline-5-carboxylate → L-glutamic in the chloroplast. (spontaneous) (reversible), no gene assigned.
- Glutamate + L-glutamic + 0.448197 prot_standard → alpha-Ketoglutarate, 2-Oxoglutarate + L-Ornithine + H+, proton in the chloroplast. L-ornithine:2-oxo-acid aminotransferase (reversible) (EC 2.6.1.13), no gene assigned. Evidence and GPR from Uniprot or BRENDA
- alpha-Ketoglutarate, 2-Oxoglutarate + L-Ornithine + H+, proton + 0.448197 prot_standard → Glutamate + L-glutamic in the chloroplast. L-ornithine:2-oxo-acid aminotransferase (EC 2.6.1.13), no gene assigned. Evidence and GPR from Uniprot or BRENDA
- L-glutamic → H2O, water + H+, proton + (S)-1-pyrroline-5-carboxylate in the chloroplast. (spontaneous), no gene assigned.